One subsystem of Path2Models BMID000000141675, a genome-scale metabolic model of Streptomyces sp. SirexAA-E: 9 reactions and 12 genes.
The model assigns no subsystems; reactions are grouped by the KEGG pathway of their KEGG reaction, so a group may be only a fragment of its pathway. Arrows are two-way because the pipeline did not curate directions.

1. (S)-3-Hydroxybutanoyl-CoA hydro-lyase, EC 4.2.1.-, 4.2.1.116, 4.2.1.17, 4.2.1.55
   H2O + crotonoyl-CoA(4-) ⇌ (S)-3-hydroxybutanoyl-CoA(4-)  (intracellular)
   Genes: SACTE_3822 or SACTE_5896 or SACTE_6447

2. 2-pyrone-4,6-dicarboxylate lactonohydrolase, EC 3.1.1.57
   H(+) + (1E)-4-oxobut-1-ene-1,2,4-tricarboxylate ⇌ 2-oxo-2H-pyran-4,6-dicarboxylate + H2O  (intracellular)
   Genes: SACTE_0140

3. 4-Nitrophenyl phosphate phosphohydrolase, EC 3.1.3.1, 3.1.3.2, 3.1.3.41
   H2O + 4-nitrophenyl phosphate ⇌ H(+) + 4-nitrophenolate + phosphate  (intracellular)
   Genes: SACTE_0681 or SACTE_1160 or SACTE_1713

4. Anthranilate,NADH:oxygen oxidoreductase (1,2-hydroxylating, deaminating, decarboxylating), EC 1.14.12.1
   3 H(+) + NADH(2-) + anthranilate + dioxygen ⇌ CO(2) + NH4(+) + catechol + NAD(+)  (intracellular)
   Genes: SACTE_1346

5. Anthranilate,NADPH:oxygen oxidoreductase (1,2-hydroxylating, deaminating, decarboxylating), EC 1.14.12.1
   3 H(+) + anthranilate + dioxygen + NADPH ⇌ CO(2) + NH4(+) + catechol + NADP(+)  (intracellular)
   Genes: SACTE_1346

6. R07727, EC 1.7.1.-
   H2O + 2-hydroxylaminobenzoate + 2 NADP(+) ⇌ 2 H(+) + 2 NADPH + 2-nitrobenzoate  (intracellular)

7. Acylamide aminohydrolase, EC 3.5.1.13, 3.5.1.4, 3.5.5.1
   H2O + benzamide ⇌ NH4(+) + benzoate  (intracellular)
   Genes: SACTE_0111 or SACTE_3343 or SACTE_5618

8. Benzoyl phosphate phosphohydrolase, EC 3.6.1.7
   H2O + Benzoyl phosphate ⇌ 2 H(+) + benzoate + phosphate  (intracellular)
   Genes: SACTE_4796

9. R07730, EC 5.4.99.-
   3-hydroxyanthranilate ⇌ 2-hydroxylaminobenzoate  (intracellular)

Subsystem: Aminobenzoate degradation